A KEGG organism pathway
Organism: Pseudonaja textilis (eastern brown snake) (Eukaryotes > Animals > Reptiles > Squamata)
The steps and any description are KEGG's general ones. This genome's genes are matched to them by orthology.

## Reaction sequence 1
1. ADP => dADP. dADP + Thioredoxin disulfide + H2O <=> Thioredoxin + ADP (R02017, EC 1.17.4.1). Catalysed by ribonucleoside-diphosphate reductase subunit M1: RRM1 (113450433); ribonucleoside-diphosphate reductase subunit M2: RRM2B (113438235), RRM2 (113455242).
2. dADP <=> dATP. ATP + dADP <=> ADP + dATP (R01137, EC 2.7.4.6). Catalysed by nucleoside-diphosphate kinase: 113437089, NME3 (113438712), NME7 (113451052), NME6 (113454339), NME4 (113454413), 113454417; adenylate/nucleoside-diphosphate kinase: AK9 (113455256).
3. New starting compound: GDP => dGDP. dGDP + Thioredoxin disulfide + H2O <=> GDP + Thioredoxin (R02019, EC 1.17.4.1). Catalysed by ribonucleoside-diphosphate reductase subunit M1: RRM1; ribonucleoside-diphosphate reductase subunit M2: RRM2B, RRM2.
4. dGDP <=> dGTP. ATP + dGDP <=> ADP + dGTP (R01857, EC 2.7.4.6). Catalysed by nucleoside-diphosphate kinase: 113437089, NME3, NME7, NME6, NME4, 113454417; adenylate/nucleoside-diphosphate kinase: AK9.
5. New starting compound: CDP => dCDP. dCDP + Thioredoxin disulfide + H2O <=> Thioredoxin + CDP (R02024, EC 1.17.4.1). Catalysed by ribonucleoside-diphosphate reductase subunit M1: RRM1; ribonucleoside-diphosphate reductase subunit M2: RRM2B, RRM2.
6. dCDP <=> dCTP. ATP + dCDP <=> ADP + dCTP (R02326, EC 2.7.4.6). Catalysed by nucleoside-diphosphate kinase: 113437089, NME3, NME7, NME6, NME4, 113454417; adenylate/nucleoside-diphosphate kinase: AK9.
7. New starting compound: UDP <=> dUDP. dUDP + Thioredoxin disulfide + H2O <=> Thioredoxin + UDP (R02018, EC 1.17.4.1). Catalysed by ribonucleoside-diphosphate reductase subunit M1: RRM1; ribonucleoside-diphosphate reductase subunit M2: RRM2B, RRM2.
8. dUDP <=> dUTP. ATP + dUDP <=> ADP + dUTP (R02331, EC 2.7.4.6). Catalysed by nucleoside-diphosphate kinase: 113437089, NME3, NME7, NME6, NME4, 113454417; adenylate/nucleoside-diphosphate kinase: AK9.

## Reaction sequence 2
1. AMP => IMP. AMP + H2O <=> IMP + Ammonia (R00181, EC 3.5.4.6). Catalysed by AMP deaminase: AMPD3 (113439591), AMPD2 (113440580), AMPD1 (113444297).
2. IMP => Inosine. IMP + H2O <=> Inosine + Orthophosphate (R01126, EC 3.1.3.5). Catalysed by 5'-nucleotidase: NT5C1B (113432998), NT5C (113437128), NT5C1A (113437651), NT5M (113438978), NT5C2 (113439072), 113440286, 113445855; 5'-nucleotidase: NT5E (113455266).
3. From the substrate of step 1: AMP => Adenosine. AMP + H2O <=> Adenosine + Orthophosphate (R00183, EC 3.1.3.5). Catalysed by 5'-nucleotidase: NT5C1B, NT5C, NT5C1A, NT5M, NT5C2, 113440286, 113445855; 5'-nucleotidase: NT5E.
4. Adenosine => Inosine. Adenosine + H2O <=> Inosine + Ammonia (R01560, EC 3.5.4.4). Catalysed by adenosine deaminase: ADA (113434396); purine-nucleoside/S-methyl-5'-thioadenosine phosphorylase / adenosine deaminase: LACC1 (113439466); adenosine deaminase CECR1: ADA2 (113447125).
5. Inosine <=> Hypoxanthine. Inosine + Orthophosphate <=> Hypoxanthine + alpha-D-Ribose 1-phosphate (R01863, EC 2.4.2.1). Catalysed by purine-nucleoside phosphorylase: PNP (113449523); purine-nucleoside/S-methyl-5'-thioadenosine phosphorylase / adenosine deaminase: LACC1.
6. Hypoxanthine => Xanthine. Hypoxanthine + NAD+ + H2O <=> Xanthine + NADH + H+ (R01768, EC 1.17.1.4). Catalysed by xanthine dehydrogenase/oxidase: XDH (113433211). Alternatively: Hypoxanthine + Oxygen + H2O <=> Xanthine + Hydrogen peroxide (R01769, EC 1.17.3.2). Catalysed by xanthine dehydrogenase/oxidase: XDH.
7. Xanthine => Urate. Xanthine + NAD+ + H2O <=> Urate + NADH + H+ (R02103, EC 1.17.1.4). Catalysed by xanthine dehydrogenase/oxidase: XDH. Alternatively: Xanthine + H2O + Oxygen <=> Urate + Hydrogen peroxide (R02107, EC 1.17.3.2). Catalysed by xanthine dehydrogenase/oxidase: XDH.

## Reaction sequence 3
1. UDP <=> dUDP. Reaction R02018 (RRM1, RRM2B, RRM2), as in step 7 of reaction sequence 1.
2. dUDP <=> dUTP. Reaction R02331 (113437089, NME3, NME7, NME6, NME4, 113454417, AK9), as in step 8 of reaction sequence 1.
3. dUTP => dUMP. dUTP + H2O <=> dUMP + Diphosphate (R02100, EC 3.6.1.23). Catalysed by dUTP diphosphatase: DUT (113442252).
4. dUMP => dTMP. dUMP + 5,10-Methylenetetrahydrofolate <=> Dihydrofolate + dTMP (R02101, EC 2.1.1.45). Catalysed by thymidylate synthase: TYMS (113435494).
5. dTMP => dTDP. ATP + dTMP <=> ADP + dTDP (R02094, EC 2.7.4.9). Catalysed by dTMP kinase: DTYMK (113436811).
6. dTDP <=> dTTP. ATP + dTDP <=> ADP + dTTP (R02093, EC 2.7.4.6). Catalysed by nucleoside-diphosphate kinase: 113437089, NME3, NME7, NME6, NME4, 113454417; adenylate/nucleoside-diphosphate kinase: AK9.

## Reaction sequence 4
1. IMP => N6-(1,2-Dicarboxyethyl)-AMP. GTP + IMP + L-Aspartate <=> GDP + Orthophosphate + N6-(1,2-Dicarboxyethyl)-AMP (R01135, EC 6.3.4.4). Catalysed by adenylosuccinate synthase: ADSS1 (113435048), ADSS2 (113439390), 113452442, 113452447.
2. N6-(1,2-Dicarboxyethyl)-AMP => AMP. N6-(1,2-Dicarboxyethyl)-AMP <=> Fumarate + AMP (R01083, EC 4.3.2.2). Catalysed by adenylosuccinate lyase: ADSL (113433873).
3. AMP <=> ADP. ATP + AMP <=> 2 ADP (R00127, EC 2.7.4.3). Catalysed by adenylate kinase: AK5 (113436059), AK2 (113437646), 113443303, AK1 (113443882), AK8 (113443927), AK7 (113447024), 113447937, 113447990, 113450648; adenylate kinase: AK6 (113447999); adenylate/nucleoside-diphosphate kinase: AK9. Alternatively: Nucleoside triphosphate + AMP <=> NDP + ADP (R00333, EC 2.7.4.10). Catalysed by nucleoside-triphosphate--adenylate kinase: AK3 (113438404).
4. ADP <=> ATP. ATP + NDP <=> ADP + Nucleoside triphosphate (R00331, EC 2.7.4.6). Catalysed by nucleoside-diphosphate kinase: 113437089, NME3, NME7, NME6, NME4, 113454417; adenylate/nucleoside-diphosphate kinase: AK9.

## Reaction sequence 5
1. IMP => Xanthosine 5'-phosphate. IMP + NAD+ + H2O <=> Xanthosine 5'-phosphate + NADH + H+ (R01130, EC 1.1.1.205). Catalysed by IMP dehydrogenase: IMPDH2 (113447664).
2. Xanthosine 5'-phosphate => GMP. ATP + Xanthosine 5'-phosphate + Ammonia <=> AMP + Diphosphate + GMP (R01230, EC 6.3.5.2). Catalysed by GMP synthase (glutamine-hydrolysing): GMPS (113439821). Alternatively: ATP + Xanthosine 5'-phosphate + L-Glutamine + H2O <=> AMP + Diphosphate + GMP + L-Glutamate (R01231, EC 6.3.5.2). Catalysed by GMP synthase (glutamine-hydrolysing): GMPS.
3. GMP <=> GDP. ATP + GMP <=> ADP + GDP (R00332, EC 2.7.4.8). Catalysed by guanylate kinase: GUK1 (113449267).
4. GDP <=> GTP. ATP + GDP <=> ADP + GTP (R00330, EC 2.7.4.6). Catalysed by nucleoside-diphosphate kinase: 113437089, NME3, NME7, NME6, NME4, 113454417; adenylate/nucleoside-diphosphate kinase: AK9.

## Reaction sequence 6
1. UMP <=> UDP. ATP + UMP <=> ADP + UDP (R00158, EC 2.7.4.14). Catalysed by UMP-CMP kinase: CMPK1 (113440589); UMP-CMP kinase 2, mitochondrial: CMPK2 (113432958).
2. UDP <=> UTP. ATP + UDP <=> ADP + UTP (R00156, EC 2.7.4.6). Catalysed by nucleoside-diphosphate kinase: 113437089, NME3, NME7, NME6, NME4, 113454417; adenylate/nucleoside-diphosphate kinase: AK9.
3. UTP => CTP. ATP + UTP + Ammonia <=> ADP + Orthophosphate + CTP (R00571, EC 6.3.4.2). Catalysed by CTP synthase: CTPS1 (113437449), CTPS2 (113445214). Alternatively: ATP + UTP + L-Glutamine + H2O <=> ADP + Orthophosphate + CTP + L-Glutamate (R00573, EC 6.3.4.2). Catalysed by CTP synthase: CTPS1, CTPS2.
4. CTP <=> CDP. ATP + CDP <=> ADP + CTP (R00570, EC 2.7.4.6). Catalysed by nucleoside-diphosphate kinase: 113437089, NME3, NME7, NME6, NME4, 113454417; adenylate/nucleoside-diphosphate kinase: AK9.

## Reaction sequence 7
1. GMP => Guanosine. GMP + H2O <=> Guanosine + Orthophosphate (R01227, EC 3.1.3.5). Catalysed by 5'-nucleotidase: NT5C1B, NT5C, NT5C1A, NT5M, NT5C2, 113440286, 113445855; 5'-nucleotidase: NT5E.
2. Guanosine <=> Guanine. Guanosine + Orthophosphate <=> Guanine + alpha-D-Ribose 1-phosphate (R02147, EC 2.4.2.1). Catalysed by purine-nucleoside phosphorylase: PNP; purine-nucleoside/S-methyl-5'-thioadenosine phosphorylase / adenosine deaminase: LACC1.
3. Guanine => Xanthine. Guanine + H2O <=> Xanthine + Ammonia (R01676, EC 3.5.4.3). Catalysed by guanine deaminase: GDA (113438441).
4. Xanthine => Urate. Reaction R02103 (XDH), as in step 7 of reaction sequence 2. Alternatively: Reaction R02107 (XDH), as in step 7 of reaction sequence 2.

## Further reactions
ADP => AMP. ADP + H2O <=> AMP + Orthophosphate (R00122, EC 3.6.1.5). Catalysed by apyrase: ENTPD1 (113436707), ENTPD8 (113443964).
Adenine <=> AMP. AMP + Diphosphate <=> Adenine + 5-Phospho-alpha-D-ribose 1-diphosphate (R00190, EC 2.4.2.7). Catalysed by adenine phosphoribosyltransferase: APRT (113448923).
Hypoxanthine => IMP. IMP + Diphosphate <=> Hypoxanthine + 5-Phospho-alpha-D-ribose 1-diphosphate (R01132, EC 2.4.2.8). Catalysed by hypoxanthine phosphoribosyltransferase: HPRT1 (113446755).
GDP => GMP. GDP + H2O <=> GMP + Orthophosphate (R00328, EC 3.6.1.5, 3.6.1.6). Catalysed by apyrase: ENTPD1, ENTPD8; ectonucleoside triphosphate diphosphohydrolase 5/6: ENTPD6 (113433401), ENTPD5 (113443386); soluble calcium-activated nucleotidase 1: CANT1 (113437046); ectonucleoside triphosphate diphosphohydrolase 4: ENTPD4 (113445602), 113445656.
GMP => IMP. IMP + Ammonia + NADP+ <=> GMP + NADPH + H+ (R01134, EC 1.7.1.7). Catalysed by GMP reductase: GMPR (113435611), GMPR2 (113450666).
Deoxyguanosine => dGMP. ATP + Deoxyguanosine <=> ADP + dGMP (R01967, EC 2.7.1.113). Catalysed by deoxycitidine/deoxyadenosine/deoxyguanosine kinase: DCK (113447175); deoxyguanosine kinase: DGUOK (113445805).
dGMP => Deoxyguanosine. dGMP + H2O <=> Deoxyguanosine + Orthophosphate (R01968, EC 3.1.3.5, 3.1.3.89). Catalysed by 5'-nucleotidase: NT5C1B, NT5C, NT5C1A, NT5M, NT5C2, 113440286, 113445855; 5'-deoxynucleotidase: HDDC2 (113439567); 5'-nucleotidase: NT5E.
Deoxyguanosine <=> Guanine. Deoxyguanosine + Orthophosphate <=> Guanine + 2-Deoxy-D-ribose 1-phosphate (R01969, EC 2.4.2.1). Catalysed by purine-nucleoside phosphorylase: PNP.
Guanine => GMP. GMP + Diphosphate <=> Guanine + 5-Phospho-alpha-D-ribose 1-diphosphate (R01229, EC 2.4.2.8). Catalysed by hypoxanthine phosphoribosyltransferase: HPRT1.
dGMP <=> dGDP. ATP + dGMP <=> ADP + dGDP (R02090, EC 2.7.4.8). Catalysed by guanylate kinase: GUK1.
CDP => CMP. CDP + H2O <=> CMP + Orthophosphate (R00514, EC 3.6.1.5). Catalysed by apyrase: ENTPD1, ENTPD8.
UMP => Uridine. UMP + H2O <=> Uridine + Orthophosphate (R00963, EC 3.1.3.5). Catalysed by 5'-nucleotidase: NT5C1B, NT5C, NT5C1A, NT5M, NT5C2, 113440286, 113445855; 5'-nucleotidase: NT5E.
Uridine => UMP. ATP + Uridine <=> ADP + UMP (R00964, EC 2.7.1.48). Catalysed by uridine kinase: UCKL1 (113434278), 113441481, UCK1 (113443941).
Uridine => UMP. GTP + Uridine <=> GDP + UMP (R00968, EC 2.7.1.48). Catalysed by uridine kinase: UCKL1, 113441481, UCK1.
Uridine <=> Uracil. Uridine + Orthophosphate <=> Uracil + alpha-D-Ribose 1-phosphate (R01876, EC 2.4.2.3). Catalysed by uridine phosphorylase: UPP2 (113434140), UPP1 (113437378).
CMP => Cytidine. CMP + H2O <=> Cytidine + Orthophosphate (R00511, EC 3.1.3.5, 3.1.3.91). Catalysed by 5'-nucleotidase: NT5C1B, NT5C, NT5C1A, NT5M, NT5C2, 113440286, 113445855; 5'-nucleotidase: NT5E; 7-methylguanosine nucleotidase: NT5C3A (113437305), NT5C3B (113447411).
Cytidine => CMP. ATP + Cytidine <=> ADP + CMP (R00513, EC 2.7.1.48). Catalysed by uridine kinase: UCKL1, 113441481, UCK1.
CMP <=> CDP. ATP + CMP <=> ADP + CDP (R00512, EC 2.7.4.14). Catalysed by UMP-CMP kinase: CMPK1; UMP-CMP kinase 2, mitochondrial: CMPK2.
Cytidine => CMP. GTP + Cytidine <=> GDP + CMP (R00517, EC 2.7.1.48). Catalysed by uridine kinase: UCKL1, 113441481, UCK1.
Cytidine => Uridine. Cytidine + H2O <=> Uridine + Ammonia (R01878, EC 3.5.4.5). Catalysed by cytidine deaminase: CDA (113449774).
dCTP => dCMP. dCTP + H2O <=> dCMP + Diphosphate (R01668, EC 3.6.1.12). Catalysed by dCTP diphosphatase: DCTPP1 (113443632).
dCMP => dUMP. dCMP + H2O <=> dUMP + Ammonia (R01663, EC 3.5.4.12). Catalysed by dCMP deaminase: DCTD (113435656).
dUMP => dUDP. ATP + dUMP <=> ADP + dUDP (R02098, EC 2.7.4.9). Catalysed by dTMP kinase: DTYMK.
dUMP => Deoxyuridine. dUMP + H2O <=> Deoxyuridine + Orthophosphate (R02102, EC 3.1.3.5, 3.1.3.89). Catalysed by 5'-nucleotidase: NT5C1B, NT5C, NT5C1A, NT5M, NT5C2, 113440286, 113445855; 5'-deoxynucleotidase: HDDC2; 5'-nucleotidase: NT5E.
Deoxyuridine => dUMP. ATP + Deoxyuridine <=> ADP + dUMP (R02099, EC 2.7.1.21). Catalysed by thymidine kinase: TK1 (113437055), TK2 (113445155).
dCMP => Deoxycytidine. dCMP + H2O <=> Deoxycytidine + Orthophosphate (R01664, EC 3.1.3.5, 3.1.3.89). Catalysed by 5'-nucleotidase: NT5C1B, NT5C, NT5C1A, NT5M, NT5C2, 113440286, 113445855; 5'-deoxynucleotidase: HDDC2; 5'-nucleotidase: NT5E.
Deoxycytidine => dCMP. ATP + Deoxycytidine <=> ADP + dCMP (R01666, EC 2.7.1.74). Catalysed by deoxycitidine/deoxyadenosine/deoxyguanosine kinase: DCK.
dCMP <=> dCDP. ATP + dCMP <=> ADP + dCDP (R01665, EC 2.7.4.14). Catalysed by UMP-CMP kinase: CMPK1; UMP-CMP kinase 2, mitochondrial: CMPK2.
Deoxycytidine => Deoxyuridine. Deoxycytidine + H2O <=> Deoxyuridine + Ammonia (R02485, EC 3.5.4.5). Catalysed by cytidine deaminase: CDA.
dTMP => Thymidine. dTMP + H2O <=> Thymidine + Orthophosphate (R01569, EC 3.1.3.5, 3.1.3.89). Catalysed by 5'-nucleotidase: NT5C1B, NT5C, NT5C1A, NT5M, NT5C2, 113440286, 113445855; 5'-deoxynucleotidase: HDDC2; 5'-nucleotidase: NT5E.
Thymidine => dTMP. ATP + Thymidine <=> ADP + dTMP (R01567, EC 2.7.1.21). Catalysed by thymidine kinase: TK1, TK2.
Thymidine <=> Thymine. Thymidine + Orthophosphate <=> Thymine + 2-Deoxy-D-ribose 1-phosphate (R01570, EC 2.4.2.4). Catalysed by thymidine phosphorylase: TYMP (113452201).
dTDP => dTMP. dTDP + H2O <=> dTMP + Orthophosphate (R02092, EC 3.6.1.5). Catalysed by apyrase: ENTPD1, ENTPD8.
dTTP => dTDP. dTTP + H2O <=> dTDP + Orthophosphate (R02095, EC 3.6.1.5). Catalysed by apyrase: ENTPD1, ENTPD8.
dTTP => dTMP. dTTP + H2O <=> dTMP + Diphosphate (R11323, EC 3.6.1.9, 3.6.1.-). Catalysed by ectonucleotide pyrophosphatase/phosphodiesterase family member 1/3: ENPP3 (113439593), ENPP1 (113439594); putative bifunctional nucleoside triphosphate pyrophosphatase / methyltransferase: ASMTL (113440851).
Adenosine <=> AMP. ATP + Adenosine <=> ADP + AMP (R00185, EC 2.7.1.20). Catalysed by adenosine kinase: ADK (113443014).
Adenosine <=> Adenine. Adenosine + Orthophosphate <=> Adenine + alpha-D-Ribose 1-phosphate (R01561, EC 2.4.2.1). Catalysed by purine-nucleoside phosphorylase: PNP; purine-nucleoside/S-methyl-5'-thioadenosine phosphorylase / adenosine deaminase: LACC1.
Xanthine => Xanthosine 5'-phosphate. Xanthosine 5'-phosphate + Diphosphate <=> Xanthine + 5-Phospho-alpha-D-ribose 1-diphosphate (R02142, EC 2.4.2.8). Catalysed by hypoxanthine phosphoribosyltransferase: HPRT1.
Xanthosine 5'-phosphate => Xanthosine. Xanthosine 5'-phosphate + H2O <=> Xanthosine + Orthophosphate (R02719, EC 3.1.3.5). Catalysed by 5'-nucleotidase: NT5C1B, NT5C, NT5C1A, NT5M, NT5C2, 113440286, 113445855; 5'-nucleotidase: NT5E.
Xanthosine <=> Xanthine. Xanthosine + Orthophosphate <=> Xanthine + alpha-D-Ribose 1-phosphate (R02297, EC 2.4.2.1). Catalysed by purine-nucleoside phosphorylase: PNP.
ATP => ADP. ATP + H2O <=> ADP + Orthophosphate (R00086, EC 3.6.1.15, 3.6.1.5, 3.6.1.-). Catalysed by adenosinetriphosphatase: ENTPD2 (113444031); apyrase: ENTPD1, ENTPD8; nucleoside-triphosphatase: NTPCR (113439360).
ATP => AMP. ATP + H2O <=> AMP + Diphosphate (R00087, EC 3.6.1.9). Catalysed by ectonucleotide pyrophosphatase/phosphodiesterase family member 1/3: ENPP3, ENPP1.
GTP => GDP. GTP + H2O <=> GDP + Orthophosphate (R00335, EC 3.6.1.5). Catalysed by apyrase: ENTPD1, ENTPD8.
GTP => GMP. GTP + H2O <=> GMP + Diphosphate (R00426, EC 3.6.1.9). Catalysed by ectonucleotide pyrophosphatase/phosphodiesterase family member 1/3: ENPP3, ENPP1.
UTP => UDP. UTP + H2O <=> UDP + Orthophosphate (R00159, EC 3.6.1.5). Catalysed by apyrase: ENTPD1, ENTPD8.
UTP => UMP. UTP + H2O <=> UMP + Diphosphate (R00662, EC 3.6.1.9, 3.6.1.-). Catalysed by ectonucleotide pyrophosphatase/phosphodiesterase family member 1/3: ENPP3, ENPP1; putative bifunctional nucleoside triphosphate pyrophosphatase / methyltransferase: ASMTL.
CTP => CMP. CTP + H2O <=> CMP + Diphosphate (R00515, EC 3.6.1.9, 3.6.1.-). Catalysed by ectonucleotide pyrophosphatase/phosphodiesterase family member 1/3: ENPP3, ENPP1; putative bifunctional nucleoside triphosphate pyrophosphatase / methyltransferase: ASMTL.
CTP => CDP. CTP + H2O <=> CDP + Orthophosphate (R00569, EC 3.6.1.5). Catalysed by apyrase: ENTPD1, ENTPD8.
XTP => Xanthosine 5'-phosphate. XTP + H2O <=> Xanthosine 5'-phosphate + Diphosphate (R02720, EC 3.6.1.66). Catalysed by XTP/dITP diphosphohydrolase: ITPA (113438138).
dIDP <=> dITP. ATP + dIDP <=> ADP + dITP (R03530, EC 2.7.4.6). Catalysed by nucleoside-diphosphate kinase: 113437089, NME3, NME7, NME6, NME4, 113454417; adenylate/nucleoside-diphosphate kinase: AK9.
dITP => 2'-Deoxyinosine 5'-phosphate. dITP + H2O <=> 2'-Deoxyinosine 5'-phosphate + Diphosphate (R03531, EC 3.6.1.66). Catalysed by XTP/dITP diphosphohydrolase: ITPA.
2'-Deoxyinosine 5'-phosphate => Deoxyinosine. 2'-Deoxyinosine 5'-phosphate + H2O <=> Deoxyinosine + Orthophosphate (R12958, EC 3.1.3.5, 3.1.3.89). Catalysed by 5'-nucleotidase: NT5C1B, NT5C, NT5C1A, NT5M, NT5C2, 113440286, 113445855; 5'-deoxynucleotidase: HDDC2; 5'-nucleotidase: NT5E.
Deoxyinosine <=> Hypoxanthine. Deoxyinosine + Orthophosphate <=> Hypoxanthine + 2-Deoxy-D-ribose 1-phosphate (R02748, EC 2.4.2.1). Catalysed by purine-nucleoside phosphorylase: PNP.
dIDP => 2'-Deoxyinosine 5'-phosphate. dIDP + H2O <=> 2'-Deoxyinosine 5'-phosphate + Orthophosphate (R10235, EC 3.6.1.64). Catalysed by U8 snoRNA-decapping enzyme: NUDT16 (113443346).
ITP => IDP. ITP + H2O <=> IDP + Orthophosphate (R00719, EC 3.6.1.5). Catalysed by apyrase: ENTPD1, ENTPD8.
IDP <=> ITP. ATP + IDP <=> ADP + ITP (R00722, EC 2.7.4.6). Catalysed by nucleoside-diphosphate kinase: 113437089, NME3, NME7, NME6, NME4, 113454417; adenylate/nucleoside-diphosphate kinase: AK9.
IDP => IMP. IDP + H2O <=> IMP + Orthophosphate (R00961, EC 3.6.1.5, 3.6.1.6, 3.6.1.64). Catalysed by apyrase: ENTPD1, ENTPD8; ectonucleoside triphosphate diphosphohydrolase 5/6: ENTPD6, ENTPD5; soluble calcium-activated nucleotidase 1: CANT1; ectonucleoside triphosphate diphosphohydrolase 4: ENTPD4, 113445656; U8 snoRNA-decapping enzyme: NUDT16.
dAMP <=> dADP. ATP + dAMP <=> ADP + dADP (R01547, EC 2.7.4.3). Catalysed by adenylate kinase: AK5, AK2, 113443303, AK1, AK8, AK7, 113447937, 113447990, 113450648; adenylate kinase: AK6; adenylate/nucleoside-diphosphate kinase: AK9.
dAMP => Deoxyadenosine. dAMP + H2O <=> Deoxyadenosine + Orthophosphate (R02088, EC 3.1.3.5, 3.1.3.89). Catalysed by 5'-nucleotidase: NT5C1B, NT5C, NT5C1A, NT5M, NT5C2, 113440286, 113445855; 5'-deoxynucleotidase: HDDC2; 5'-nucleotidase: NT5E.
Deoxyadenosine => dAMP. ATP + Deoxyadenosine <=> ADP + dAMP (R02089, EC 2.7.1.76). Catalysed by deoxycitidine/deoxyadenosine/deoxyguanosine kinase: DCK.
Deoxyadenosine => Deoxyinosine. Deoxyadenosine + H2O <=> Deoxyinosine + Ammonia (R02556, EC 3.5.4.4). Catalysed by adenosine deaminase: ADA; adenosine deaminase CECR1: ADA2.
Deoxyadenosine <=> Adenine. Deoxyadenosine + Orthophosphate <=> Adenine + 2-Deoxy-D-ribose 1-phosphate (R02557, EC 2.4.2.1). Catalysed by purine-nucleoside phosphorylase: PNP.

The pathway described above: Nucleotide metabolism - Pseudonaja textilis (eastern brown snake)
KEGG pathway ptex01232
Class: Pathway map

## Modules complete in this genome
Adenine ribonucleotide biosynthesis, IMP => ADP,ATP (M00049)
Guanine ribonucleotide biosynthesis, IMP => GDP,GTP (M00050)
Pyrimidine ribonucleotide biosynthesis, UMP => UDP/UTP,CDP/CTP (M00052)
Deoxyribonucleotide biosynthesis, ADP/GDP/CDP/UDP => dATP/dGTP/dCTP/dUTP (M00053)
Pyrimidine deoxyribonucleotide biosynthesis, UDP => dTTP (M00938)
Guanine ribonucleotide degradation, GMP => Urate (M00959)
Adenine ribonucleotide degradation, AMP => Urate (M00958)
